1496.5982.PATRIC.KEGGprot.bhi (csbl/cdifficile_diet_interactions): Taurine and hypotaurine metabolism
Organism: an organism or community that the file does not name
3 reactions and 5 genes.
The model file names no subsystems; reactions are grouped by the subsystem or pathway that their identifiers have in BiGG, VMH, KEGG or MetaCyc, so a group may be only a fragment of its pathway.
The model names genes by KEGG entries, such as cdc:CD196_2524. These are probably homologs, not this organism's own genes.

reaction | equation | compartment | EC | gene rule | PMID
Acetyl-Coa:Phosphate Acetyltransferase | Phosphate + Acetyl-CoA <=> Acetylphosphate + CoA | cytosol | 2.3.1.8 | cdc:CD196_2524 or pdc:CDIF630_02124 or rtg:NCTC13098_06494 | -
Acetate Kinase (Ec:2.7.2.1) | ATP + Acetate <=> ADP + Acetylphosphate | cytosol | 2.7.2.1, 2.7.2.15 | cdf:CD630_11750 | -
(5-L-Glutamyl)-Peptide:Taurine 5-Glutamyltransferase | Taurine + (5-L-Glutamyl)-peptide <=> 5-Glutamyl-taurine + Peptide | cytosol | 2.3.2.2 | cdf:CD630_15340 | -

Genes: cdc:CD196_2524, pdc:CDIF630_02124, rtg:NCTC13098_06494, cdf:CD630_11750, cdf:CD630_15340